AGORA2 Escherichia coli KTE154: Glutamate metabolism
Organism: Escherichia coli KTE154
12 reactions and 20 genes.

- D-Glutamate <=> 5-Oxo-D-proline + Water in the cytosol. D-Glutamate hydro-lyase (cyclizing), encoded by A317_RS03090.
- D-Glutamate <=> L-glutamate in the cytosol. glutamate racemase (EC 5.1.1.3), encoded by 1182728.3.2072.peg.
- 4-Aminobutanoate + 2-Oxoglutarate <=> L-glutamate + Succinic semialdehyde in the cytosol. 4-aminobutyrate transaminase (EC 2.6.1.19), encoded by A317_RS03415 or A317_RS20195.
- 2-Oxoglutarate + L-alanine <=> L-glutamate + Pyruvate in the cytosol. L-Alanine Transaminase (EC 2.6.1.2), encoded by 1182728.3.316.peg.
- ATP + L-glutamate + proton <=> ADP + L-Glutamyl 1-phosphate in the cytosol. ATP:L-glutamate 1-phosphotransferase, encoded by A317_RS04860 or WP_000111269.1.
- ATP + L-glutamate + Ammonium => ADP + L-glutamine + proton + hydrogenphosphate in the cytosol. Glutamine Synthetase (EC 6.3.1.2), encoded by 1182728.3.1971_18.peg.
- L-glutamine + Water => L-glutamate + Ammonium in the cytosol. glutaminase (EC 1.4.1.13, 1.4.7.1, 3.5.1.2, 3.5.1.38, 4.3.3.6, 6.3.4.2, 6.3.5.2, 6.3.5.4, 6.3.5.5), encoded by 1182728.3.3151.peg or 1182728.3.4204.peg.
- L-glutamate + proton => 4-Aminobutanoate + Carbon dioxide in the cytosol. Glutamate Decarboxylase (EC 4.1.1.15), encoded by (A317_RS21140 or A317_RS08075) or (WP_001300904.1 or WP_000978651.1).
- 2 L-glutamate + Nicotinamide adenine dinucleotide phosphate <=> 2-Oxoglutarate + L-glutamine + proton + Nicotinamide adenine dinucleotide phosphate - reduced in the cytosol. L-Glutamate:NADP+ oxidoreductase (transaminating) (EC 1.4.1.13), encoded by (A317_RS06380 or A317_RS03150) and A317_RS06375.
- 2-Oxoglutarate + L-glutamine + proton + Nicotinamide adenine dinucleotide - reduced => 2 L-glutamate + Nicotinamide adenine dinucleotide in the cytosol. glutamate synthase (NADH2) (EC 1.4.1.13), encoded by 1182728.3.1262_1.peg or 1182728.3.1263_2.peg.
- 1-Pyrroline-5-carboxylate + 2 Water + Nicotinamide adenine dinucleotide => L-glutamate + proton + Nicotinamide adenine dinucleotide - reduced in the cytosol. 1-pyrroline-5-carboxylate dehydrogenase (EC 1.5.1.12), encoded by A317_RS18505.
- L-Glutamate 5-semialdehyde + Water + Nicotinamide adenine dinucleotide => L-glutamate + 2 proton + Nicotinamide adenine dinucleotide - reduced in the cytosol. 1-pyrroline-5-carboxylate dehydrogenase (EC 1.5.1.12), encoded by A317_RS18505.